Cardiolipin Biosynthesis CL(20:2(11Z,14Z)/20:4(5Z,8Z,11Z,14Z)/20:4(5Z,8Z,11Z,14Z)/14:0) (SMP0250231, PW251998)

Organism: Homo sapiens
Category: Metabolite Pathway / Metabolic

Reactions among these elements:
1. Dihydroxyacetone phosphate + NADH => Glycerol 3-phosphate + NAD; catalysed by Glycerol-3-phosphate dehydrogenase [NAD(+)], cytoplasmic (GPD1)
2. Eicosadienoyl-CoA + Glycerol 3-phosphate => Coenzyme A + LysoPA(20:2(11Z,14Z)/0:0); catalysed by Glycerol-3-phosphate acyltransferase (GPAM)
3. LysoPA(20:2(11Z,14Z)/0:0) + Arachidonyl-CoA => Coenzyme A + PA(20:2(11Z,14Z)/20:4(5Z,8Z,11Z,14Z)); catalysed by 1-Acyl-sn-glycerol-3-phosphate acyltransferase epsilon

Proteins:
Glycerol-3-phosphate dehydrogenase [NAD(+)], cytoplasmic (GPD1, P21695); 1-Acyl-sn-glycerol-3-phosphate acyltransferase epsilon (AGPAT5, Q9NUQ2); Phosphatidate cytidylyltransferase 2 (CDS2, O95674); CDP-diacylglycerol--glycerol-3-phosphate 3-phosphatidyltransferase, mitochondrial (PGS1, Q32NB8); Phosphatidylglycerophosphatase and protein-tyrosine phosphatase 1 (PTPMT1, Q8WUK0); Cardiolipin synthase (CRLS1, Q9UJA2); Glycerol-3-phosphate acyltransferase

Genes in the diagram:
GPAM

Metabolites:
Arachidonyl-CoA; Coenzyme A; Cytidine monophosphate; Cytidine triphosphate; Dihydroxyacetone phosphate; Eicosadienoyl-CoA; Glycerol 3-phosphate; Hydrogen Ion; LysoPA(20:2(11Z,14Z)/0:0); NAD; NADH; PA(20:2(11Z,14Z)/20:4(5Z,8Z,11Z,14Z)); PG(16:0/16:0); Phosphate; Pyrophosphate; Water

Description:
Cardiolipin (CL) is an important component of the inner mitochondrial membrane where it constitutes about 20% of the total lipid composition. It is essential for the optimal function of numerous enzymes that are involved in mitochondrial energy metabolism (Wikipedia). Cardiolipin biosynthesis occurs mainly in the mitochondria, but there also exists an alternative synthesis route for CDP-diacylglycerol that takes place in the endoplasmic reticulum. This second route may supplement this pathway. All membrane-localized enzymes are coloured dark green in the image. First, dihydroxyacetone phosphate (or glycerone phosphate) from glycolysis is used by the cytosolic enzyme glycerol-3-phosphate dehydrogenase [NAD(+)] to synthesize sn-glycerol 3-phosphate. Second, the mitochondrial outer membrane enzyme glycerol-3-phosphate acyltransferase esterifies an acyl-group to the sn-1 position of sn-glycerol 3-phosphate to form 1-acyl-sn-glycerol 3-phosphate (lysophosphatidic acid or LPA). Third, the enzyme 1-acyl-sn-glycerol-3-phosphate acyltransferase converts LPA into phosphatidic acid (PA or 1,2-diacyl-sn-glycerol 3-phosphate) by esterifying an acyl-group to the sn-2 position of the glycerol backbone. PA is then transferred to the inner mitochondrial membrane to continue cardiolipin synthesis. Fourth, magnesium-dependent phosphatidate cytidylyltransferase catalyzes the conversion of PA into CDP-diacylglycerol. Fifth, CDP-diacylglycerol--glycerol-3-phosphate 3-phosphatidyltransferase synthesizes phosphatidylglycerophosphate (PGP). Sixth, phosphatidylglycerophosphatase and protein-tyrosine phosphatase dephosphorylates PGP to form phosphatidylglycerol (PG). Last, cardiolipin synthase catalyzes the synthesis of cardiolipin by transferring a phosphatidyl group from a second CDP-diacylglycerol to PG. It requires a divalent metal cation cofactor.

References:
PMID 16678169, PMID 21173190, PMID 22409430, PMID 16460752, PMID 24549054, PMID 7772607, PMID 14702039, PMID 17974005